One subsystem of metacyc_16_0_correct_with_REVERSE (sthiele/pyasp), a genome-scale metabolic model of an organism or community that the file does not name: 3 reactions.
The model file names no subsystems; reactions are grouped by the subsystem or pathway that their identifiers have in BiGG, VMH, KEGG or MetaCyc, so a group may be only a fragment of its pathway.

1. (S)-6-Hydroxynicotine:oxygen oxidoreductase
   L-6-hydroxynicotine: C10H15N2O + oxygen: O2 + H2O: H2O -> 6-hydroxypseudooxynicotine: C10H15N2O2 + hydrogen peroxide: H2O2  (CCO-CYTOSOL)

2. NAD+ glycohydrolase
   H2O: H2O + NAD+: C21H26N7O14P2 <-> H+: H + ADP-ribose: C15H21N5O14P2 + nicotinamide: C6H6N2O  (CCO-CYTOSOL)

3. S-Adenosyl-L-methionine:nicotinamide N-methyltransferase
   nicotinamide: C6H6N2O + S-adenosyl-L-methionine: C15H23N6O5S <-> S-adenosyl-L-homocysteine: C14H20N6O5S + 1-methylnicotinamide: C7H9N2O  (CCO-CYTOSOL)

Subsystem: Nicotinate and nicotinamide metabolism